AGORA2 Lactococcus garvieae IPLA 31405: Fructose and mannose metabolism
Organism: Lactococcus garvieae IPLA 31405
14 reactions and 25 genes.
Reactions are grouped by the subsystem they have in other AGORA2 strains.

reaction | equation | compartment | EC | gene rule | PMID
ETLPT: ATP:erythritol 4-phosphotransferase | ATP + Erythritol <-> ADP + D-Erythritol 4-phosphate | cytoplasm | - | Y7C_RS05130 or WP_004257913.1 or WP_004256320.1 or Y7C_RS07620 | -
FK: Fucokinase | ATP + L-fucose -> ADP + L-Fucose 1-phosphate + H+ | cytoplasm | 2.7.1.52 | WP_035001820.1 or Y7C_RS09420 or Y7C_RS00115 or WP_004259111.1 | -
HEX4: Hexokinase (D-Mannose:ATP) | ATP + D-Mannose -> ADP + H+ + D-Mannose 6-phosphate | cytoplasm | 2.7.1.1, 2.7.1.7 | - | -
MAN6PI: Mannose-6-Phosphate Isomerase | D-Mannose 6-phosphate <-> D-Fructose 6-phosphate | cytoplasm | 5.3.1.8 | Y7C_RS04750 or WP_004256182.1 | -
ADP1P: ADP:D-fructose-6-phosphate 1-phosphotransferase | ADP + D-Fructose 6-phosphate <-> AMP + D-Fructose 1,6-bisphosphate + H+ | cytoplasm | - | WP_004257348.1 or Y7C_RS06685 | -
ITPF6PT: ITP:D-fructose-6-phosphate 1-phosphotransferase | D-Fructose 6-phosphate + ITP(3-) <-> D-Fructose 1,6-bisphosphate + H+ + IDP(3-) | cytoplasm | - | Y7C_RS01775 or Y7C_RS06270 | -
M1PD: mannitol-1-phosphate 5-dehydrogenase | D-Mannitol 1-phosphate + NAD+ <-> D-Fructose 6-phosphate + H+ + NADH | cytoplasm | 1.1.1.17 | WP_004257769.1 or Y7C_RS07385 or WP_004257769.1 or Y7C_RS07385 | -
r0191: UTP:D-Fructose-6-Phosphate 1-Phosphotransferase | D-Fructose 6-phosphate + UTP -> D-Fructose 1,6-bisphosphate + H+ + UDP | cytoplasm | - | Y7C_RS01775 or Y7C_RS06270 | -
SCALDOR: salicylaldehyde:NAD+ oxidoreductase | H2O + NAD+ + Salicylaldehyde <-> 2 H+ + NADH + Salicylic acid, o-Hydroxybenzoic acid | cytoplasm | - | WP_003134268.1 or Y7C_RS09845 | -
XYLI2: xylose isomerase | D-glucose <-> D-Fructose | cytoplasm | 5.3.1.5 | Y7C_RS00695 or I6G86_RS02470 [WP_003133148.1] | -
KHK: Ketohexokinase | ATP + D-Fructose -> ADP + D-Fructose 1-phosphate + H+ | cytoplasm | 2.7.1.3 | Y7C_RS05570 | -
FBA2: D-Fructose 1-Phosphate D-Glyceraldehyde-3-Phosphate-Lyase | D-Fructose 1-phosphate <-> Dihydroxyacetone phosphate + D-Glyceraldehyde | cytoplasm | 4.1.2.13 | Y7C_RS00090 or Y7C_RS01675 | -
TRIOK: Triokinase | ATP + D-Glyceraldehyde -> ADP + Glyceraldehyde 3-phosphate + H+ | cytoplasm | 2.7.1.28 | Y7C_RS08695 or I6G86_RS08920 [WP_004258636.1] | -
r0612: UTP:D-Tagatose 6-phosphate 1-phosphotransferase | D-Tagatose 6-phosphate + UTP <-> H+ + D-Tagatose 1,6-biphosphate + UDP | cytoplasm | - | Y7C_RS01775 or Y7C_RS06270 | -

Genes: WP_004257348.1, Y7C_RS06685, Y7C_RS05130, WP_004257913.1, WP_004256320.1, Y7C_RS07620, Y7C_RS00090, Y7C_RS01675, WP_035001820.1, Y7C_RS09420, Y7C_RS00115, WP_004259111.1, Y7C_RS01775, Y7C_RS06270, Y7C_RS05570, WP_004257769.1, Y7C_RS07385, Y7C_RS04750, WP_004256182.1, WP_003134268.1, Y7C_RS09845, Y7C_RS08695, I6G86_RS08920, Y7C_RS00695, I6G86_RS02470